Fatty acid activation in an organism or community that the file does not name
Subsystem of B_crossotus (behzadk/ParaGEM), a genome-scale metabolic model of an organism or community that the file does not name. It holds 3 reactions and 1 gene.
The model file names no subsystems; reactions are grouped by the subsystem or pathway that their identifiers have in BiGG, VMH, KEGG or MetaCyc, so a group may be only a fragment of its pathway.

1. Fatty acid  CoA ligase  hexadecanoate (FACOAL160), EC 6.2.1.3
   ATP + Coenzyme A + Hexadecanoate (n-C16:0) -> AMP + Palmitoyl-CoA (n-C16:0CoA) + Diphosphate  (cytosol)
   Genes: EFF68141_1

2. Fatty acid  CoA ligase  hexadecenoate (FACOAL161)
   ATP + Coenzyme A + Hexadecenoate (n-C16:1) -> AMP + Hexadecenoyl-CoA (n-C16:1CoA) + Diphosphate  (cytosol)
   Genes: EFF68141_1

3. Fatty acid  CoA ligase  octadecenoate (FACOAL181)
   ATP + Coenzyme A + Octadecenoate (n-C18:1) -> AMP + Octadecenoyl-CoA (n-C18:1CoA) + Diphosphate  (cytosol)
   Genes: EFF68141_1